Carnitine shuttle in Caenorhabditis elegans
Subsystem of mergedModel (LewisLabUCSD/celegans_reconciliation), a genome-scale metabolic model of Caenorhabditis elegans. It holds 61 reactions and 11 genes.

reaction | equation | compartment | EC | gene rule | PMID
RCC0058: Acyl-CoA:L-carnitine O-acyltransferase I (Dodecanoyl-CoA ) | L-Carnitine + Dodecanoyl-CoA (n-C12:0CoA) => CoA + dodecanoyl carnitine | cytosol | - | cpt-1 [WBGene00012907] or cpt-3 [WBGene00021703] or cpt-4 [WBGene00019644] or cpt-5 [WBGene00008629] or cpt-6 [WBGene00020911] | -
TCM5003: Carnitine-acylcarnitine translocase (translocating ddcrn) | dodecanoyl carnitine [cytosol] => dodecanoyl carnitine [mitochondrion] | several | - | dif-1 [WBGene00000996] or slc-25A29 [WBGene00008320] | -
RMC0058: Acyl-CoA:L-carnitine O-acyltransferase II (Dodecanoyl-CoA ) | CoA + dodecanoyl carnitine => Dodecanoyl-CoA (n-C12:0CoA) + L-Carnitine | mitochondrion | - | cpt-2 [WBGene00011122] | -
RCC0087: Octanoyl-CoA:L-carnitine O-octanoyltransferase | L-Carnitine + Octanoyl-CoA (n-C8:0CoA) => CoA + Octanoyl carnitine | cytosol | - | F41E7.6 [WBGene00009622] or T20B3.1 [WBGene00011850] | -
TCM5048: Carnitine-acylcarnitine translocase (occrn) | Octanoyl carnitine [cytosol] => Octanoyl carnitine [mitochondrion] | several | - | dif-1 [WBGene00000996] or slc-25A29 [WBGene00008320] | -
RMC0087: Acyl-CoA:L-carnitine O-acyltransferase II (Octanoyl-CoA) | CoA + Octanoyl carnitine => Octanoyl-CoA (n-C8:0CoA) + L-Carnitine | mitochondrion | - | cpt-2 [WBGene00011122] | -
RCC0099: Acyl-CoA:L-carnitine O-acyltransferase I (intermediary fatty acyl [C8:1]-CoA) | L-Carnitine + Intermediary fatty acid C8:1 => CoA + Fatty acyl C8:1 carnitine | cytosol | - | F41E7.6 [WBGene00009622] or T20B3.1 [WBGene00011850] | -
TCM5052: Carnitine-acylcarnitine translocase (fa8p1n3crn) | Fatty acyl C8:1 carnitine [cytosol] => Fatty acyl C8:1 carnitine [mitochondrion] | several | - | dif-1 [WBGene00000996] or slc-25A29 [WBGene00008320] | -
RMC0099: Acyl-CoA:L-carnitine O-acyltransferase II (intermediary fatty acyl [C8:1]-CoA) | CoA + Fatty acyl C8:1 carnitine => L-Carnitine + Intermediary fatty acid C8:1 | mitochondrion | - | cpt-2 [WBGene00011122] | -
RCC0108: Acyl-CoA:L-carnitine O-acyltransferase I (vaccenyl CoA) | L-Carnitine + Vaccenyl coenzyme A => CoA + Vaccenyl carnitine | cytosol | - | cpt-1 [WBGene00012907] or cpt-3 [WBGene00021703] or cpt-4 [WBGene00019644] or cpt-5 [WBGene00008629] or cpt-6 [WBGene00020911] | -
TCM5057: Carnitine-acylcarnitine translocase (vacccrn) | Vaccenyl carnitine [cytosol] => Vaccenyl carnitine [mitochondrion] | several | - | dif-1 [WBGene00000996] or slc-25A29 [WBGene00008320] | -
RMC0108: Acyl-CoA:L-carnitine O-acyltransferase II (vaccenyl CoA) | CoA + Vaccenyl carnitine => L-Carnitine + Vaccenyl coenzyme A | mitochondrion | - | cpt-2 [WBGene00011122] | -
RCC0109: Acyl-CoA:L-carnitine O-acyltransferase I (Octadecenoyl-CoA ) | L-Carnitine + Octadecenoyl-CoA (n-C18:1CoA) => CoA + Octadecenoyl carnitine | cytosol | - | cpt-1 [WBGene00012907] or cpt-3 [WBGene00021703] or cpt-4 [WBGene00019644] or cpt-5 [WBGene00008629] or cpt-6 [WBGene00020911] | -
TCM5054: Carnitine-acylcarnitine translocase (odecrn) | Octadecenoyl carnitine [cytosol] => Octadecenoyl carnitine [mitochondrion] | several | - | dif-1 [WBGene00000996] or slc-25A29 [WBGene00008320] | -
RMC0109: Acyl-CoA:L-carnitine O-acyltransferase II (Octadecenoyl-CoA ) | CoA + Octadecenoyl carnitine => L-Carnitine + Octadecenoyl-CoA (n-C18:1CoA) | mitochondrion | - | cpt-2 [WBGene00011122] | -
RCC0110: Acyl-CoA:L-carnitine O-acyltransferase I (linoleic CoA) | L-Carnitine + linoleic coenzyme A => CoA + Linoleyl carnitine | cytosol | - | cpt-1 [WBGene00012907] or cpt-3 [WBGene00021703] or cpt-4 [WBGene00019644] or cpt-5 [WBGene00008629] or cpt-6 [WBGene00020911] | -
TCM5053: Carnitine-acylcarnitine translocase (lnlccrn) | Linoleyl carnitine [cytosol] => Linoleyl carnitine [mitochondrion] | several | - | dif-1 [WBGene00000996] or slc-25A29 [WBGene00008320] | -
RMC0110: Acyl-CoA:L-carnitine O-acyltransferase II (linoleic CoA) | CoA + Linoleyl carnitine => L-Carnitine + linoleic coenzyme A | mitochondrion | - | cpt-2 [WBGene00011122] | -
RCC0111: Acyl-CoA:L-carnitine O-acyltransferase I (dihomo-gamma-linolenyl CoA) | L-Carnitine + dihomo-gamma-linolenyl coenzyme A => CoA + dihomo-gamma-linolenyl carnitine | cytosol | - | cpt-1 [WBGene00012907] or cpt-3 [WBGene00021703] or cpt-4 [WBGene00019644] or cpt-5 [WBGene00008629] or cpt-6 [WBGene00020911] | -
TCM5050: Carnitine-acylcarnitine translocase (dlnlcgcrn) | dihomo-gamma-linolenyl carnitine [cytosol] => dihomo-gamma-linolenyl carnitine [mitochondrion] | several | - | dif-1 [WBGene00000996] or slc-25A29 [WBGene00008320] | -
RMC0111: Acyl-CoA:L-carnitine O-acyltransferase II (dihomo-gamma-linolenyl CoA) | CoA + dihomo-gamma-linolenyl carnitine => L-Carnitine + dihomo-gamma-linolenyl coenzyme A | mitochondrion | - | cpt-2 [WBGene00011122] | -
RCC0112: Acyl-CoA:L-carnitine O-acyltransferase I (timnodonyl CoA) | L-Carnitine + timnodonyl coenzyme A => CoA + Timnodonyl carnitine | cytosol | - | cpt-1 [WBGene00012907] or cpt-3 [WBGene00021703] or cpt-4 [WBGene00019644] or cpt-5 [WBGene00008629] or cpt-6 [WBGene00020911] | -
TCM5056: Carnitine-acylcarnitine translocase (tmndnccrn) | Timnodonyl carnitine [cytosol] => Timnodonyl carnitine [mitochondrion] | several | - | dif-1 [WBGene00000996] or slc-25A29 [WBGene00008320] | -
RMC0112: Acyl-CoA:L-carnitine O-acyltransferase II (timnodonyl CoA) | CoA + Timnodonyl carnitine => L-Carnitine + timnodonyl coenzyme A | mitochondrion | - | cpt-2 [WBGene00011122] | -
RCC0113: Acyl-CoA:L-carnitine O-acyltransferase I (eicosatetranoyl CoA) | L-Carnitine + eicosatetranoyl coenzyme A => CoA + Eicosatetranoyl carnitine | cytosol | - | cpt-1 [WBGene00012907] or cpt-3 [WBGene00021703] or cpt-4 [WBGene00019644] or cpt-5 [WBGene00008629] or cpt-6 [WBGene00020911] | -
TCM5051: Carnitine-acylcarnitine translocase (eicostetcrn) | Eicosatetranoyl carnitine [cytosol] => Eicosatetranoyl carnitine [mitochondrion] | several | - | dif-1 [WBGene00000996] or slc-25A29 [WBGene00008320] | -
RMC0113: Acyl-CoA:L-carnitine O-acyltransferase II (eicosatetranoyl CoA) | CoA + Eicosatetranoyl carnitine => L-Carnitine + eicosatetranoyl coenzyme A | mitochondrion | - | cpt-2 [WBGene00011122] | -
RCC0114: Acyl-CoA:L-carnitine O-acyltransferase I (fatty acyl [C20:4]-CoA) | L-Carnitine + C20:4-CoA => CoA + C20:4 carnitine | cytosol | - | cpt-1 [WBGene00012907] or cpt-3 [WBGene00021703] or cpt-4 [WBGene00019644] or cpt-5 [WBGene00008629] or cpt-6 [WBGene00020911] | -
TCM5049: Carnitine-acylcarnitine translocase (arachdcrn) | C20:4 carnitine [cytosol] => C20:4 carnitine [mitochondrion] | several | - | dif-1 [WBGene00000996] or slc-25A29 [WBGene00008320] | -
RMC0114: Acyl-CoA:L-carnitine O-acyltransferase II (fatty acyl [C20:4]-CoA) | CoA + C20:4 carnitine => L-Carnitine + C20:4-CoA | mitochondrion | - | cpt-2 [WBGene00011122] | -
RCC0115: Acyl-CoA:L-carnitine O-acyltransferase I (Tetradecanoyl-CoA ) | L-Carnitine + Tetradecanoyl-CoA (n-C14:0CoA) => CoA + tetradecanoyl carnitine | cytosol | - | cpt-1 [WBGene00012907] or cpt-3 [WBGene00021703] or cpt-4 [WBGene00019644] or cpt-5 [WBGene00008629] or cpt-6 [WBGene00020911] | -
TCM5002: Carnitine-acylcarnitine translocase (translocating ttdcrn) | tetradecanoyl carnitine [cytosol] => tetradecanoyl carnitine [mitochondrion] | several | - | dif-1 [WBGene00000996] or slc-25A29 [WBGene00008320] | -
RMC0115: Acyl-CoA:L-carnitine O-acyltransferase II (Tetradecanoyl-CoA ) | CoA + tetradecanoyl carnitine => Tetradecanoyl-CoA (n-C14:0CoA) + L-Carnitine | mitochondrion | - | cpt-2 [WBGene00011122] | -
RCC0116: Acyl-CoA:L-carnitine O-acyltransferase I (Stearoyl-CoA ) | L-Carnitine + Stearoyl-CoA (n-C18:0CoA) => CoA + Stearoylcarnitine | cytosol | - | cpt-1 [WBGene00012907] or cpt-3 [WBGene00021703] or cpt-4 [WBGene00019644] or cpt-5 [WBGene00008629] or cpt-6 [WBGene00020911] | -
TCM5055: Carnitine-acylcarnitine translocase (stcrn) | Stearoylcarnitine [cytosol] => Stearoylcarnitine [mitochondrion] | several | - | dif-1 [WBGene00000996] or slc-25A29 [WBGene00008320] | -
RMC0116: Acyl-CoA:L-carnitine O-acyltransferase II (Stearoyl-CoA ) | CoA + Stearoylcarnitine => L-Carnitine + Stearoyl-CoA (n-C18:0CoA) | mitochondrion | - | cpt-2 [WBGene00011122] | -
RCC0117: Acyl-CoA:L-carnitine O-acyltransferase I (Palmitoleyl-CoA) | L-Carnitine + Palmitoleyl-coA => CoA + Palmitoleyl carnitine | cytosol | - | cpt-1 [WBGene00012907] or cpt-3 [WBGene00021703] or cpt-4 [WBGene00019644] or cpt-5 [WBGene00008629] or cpt-6 [WBGene00020911] | -
TCM5009: Carnitine-acylcarnitine translocase (translocating fa16p1n7crn) | Palmitoleyl carnitine [cytosol] => Palmitoleyl carnitine [mitochondrion] | several | - | dif-1 [WBGene00000996] or slc-25A29 [WBGene00008320] | -
RMC0117: Acyl-CoA:L-carnitine O-acyltransferase II (Palmitoleyl-CoA) | CoA + Palmitoleyl carnitine => L-Carnitine + Palmitoleyl-coA | mitochondrion | - | cpt-2 [WBGene00011122] | -
RCC0118: Acyl-CoA:L-carnitine O-acyltransferase I (cis-3,4-methylenedecanoyl-CoA) | L-Carnitine + cis-3,4-methylenedecanoyl coa => CoA + cis-3,4-methylenedecanoyl crn | cytosol | - | cpt-1 [WBGene00012907] or cpt-3 [WBGene00021703] or cpt-4 [WBGene00019644] or cpt-5 [WBGene00008629] or cpt-6 [WBGene00020911] | -
TCM5010: Carnitine-acylcarnitine translocase (translocating fa11c3crn) | cis-3,4-methylenedecanoyl crn [cytosol] => cis-3,4-methylenedecanoyl crn [mitochondrion] | several | - | dif-1 [WBGene00000996] or slc-25A29 [WBGene00008320] | -
RMC0118: Acyl-CoA:L-carnitine O-acyltransferase II (cis-3,4-methylenedecanoyl-CoA) | CoA + cis-3,4-methylenedecanoyl crn => L-Carnitine + cis-3,4-methylenedecanoyl coa | mitochondrion | - | cpt-2 [WBGene00011122] | -
RCC0119: Acyl-CoA:L-carnitine O-acyltransferase I (cis-9,10-methylenehexadecanoyl-CoA) | L-Carnitine + cis-9,10-methylenehexadecanoyl coa => CoA + cis-9,10-methylenehexadecanoyl carnitine | cytosol | - | cpt-1 [WBGene00012907] or cpt-3 [WBGene00021703] or cpt-4 [WBGene00019644] or cpt-5 [WBGene00008629] or cpt-6 [WBGene00020911] | -
TCM5011: Carnitine-acylcarnitine translocase (translocating fa17c9crn) | cis-9,10-methylenehexadecanoyl carnitine [cytosol] => cis-9,10-methylenehexadecanoyl carnitine [mitochondrion] | several | - | dif-1 [WBGene00000996] or slc-25A29 [WBGene00008320] | -
RMC0119: Acyl-CoA:L-carnitine O-acyltransferase II (cis-9,10-methylenehexadecanoyl-CoA) | CoA + cis-9,10-methylenehexadecanoyl carnitine => L-Carnitine + cis-9,10-methylenehexadecanoyl coa | mitochondrion | - | cpt-2 [WBGene00011122] | -
RCC0120: Acyl-CoA:L-carnitine O-acyltransferase I (cis-11,12-methyleneoctadecanoyl-CoA) | L-Carnitine + cis-11,12-methyleneoctadecanoyl coa => CoA + cis-11,12-methyleneoctadecanoyl carnitine | cytosol | - | cpt-1 [WBGene00012907] or cpt-3 [WBGene00021703] or cpt-4 [WBGene00019644] or cpt-5 [WBGene00008629] or cpt-6 [WBGene00020911] | -
TCM5012: Carnitine-acylcarnitine translocase (translocating fa19c11crn) | cis-11,12-methyleneoctadecanoyl carnitine [cytosol] => cis-11,12-methyleneoctadecanoyl carnitine [mitochondrion] | several | - | dif-1 [WBGene00000996] or slc-25A29 [WBGene00008320] | -
RMC0120: Acyl-CoA:L-carnitine O-acyltransferase II (cis-11,12-methyleneoctadecanoyl-CoA) | CoA + cis-11,12-methyleneoctadecanoyl carnitine => L-Carnitine + cis-11,12-methyleneoctadecanoyl coa | mitochondrion | - | cpt-2 [WBGene00011122] | -
RCC0121: Acyl-CoA:L-carnitine O-acyltransferase I (Fatty acyl [C15:iso] CoA) | L-Carnitine + Fatty acyl (C15:iso) coa => CoA + Fatty acyl (C15:iso) carnitine | cytosol | - | cpt-1 [WBGene00012907] or cpt-3 [WBGene00021703] or cpt-4 [WBGene00019644] or cpt-5 [WBGene00008629] or cpt-6 [WBGene00020911] | -
TCM5013: Carnitine-acylcarnitine translocase (translocating fa15p0isocrn) | Fatty acyl (C15:iso) carnitine [cytosol] => Fatty acyl (C15:iso) carnitine [mitochondrion] | several | - | dif-1 [WBGene00000996] or slc-25A29 [WBGene00008320] | -
RMC0121: Acyl-CoA:L-carnitine O-acyltransferase II (Fatty acyl [C15:iso] CoA) | CoA + Fatty acyl (C15:iso) carnitine => L-Carnitine + Fatty acyl (C15:iso) coa | mitochondrion | - | cpt-2 [WBGene00011122] | -
RCC0122: Acyl-CoA:L-carnitine O-acyltransferase I (Fatty acyl [C17:iso] CoA) | L-Carnitine + Fatty acyl (C17:iso) coa => CoA + Fatty acyl (C17:iso) carnitine | cytosol | - | cpt-1 [WBGene00012907] or cpt-3 [WBGene00021703] or cpt-4 [WBGene00019644] or cpt-5 [WBGene00008629] or cpt-6 [WBGene00020911] | -
TCM5014: Carnitine-acylcarnitine translocase (translocating fa17p0isocrn) | Fatty acyl (C17:iso) carnitine [cytosol] => Fatty acyl (C17:iso) carnitine [mitochondrion] | several | - | dif-1 [WBGene00000996] or slc-25A29 [WBGene00008320] | -
RMC0122: Acyl-CoA:L-carnitine O-acyltransferase II (Fatty acyl [C17:iso] CoA) | CoA + Fatty acyl (C17:iso) carnitine => L-Carnitine + Fatty acyl (C17:iso) coa | mitochondrion | - | cpt-2 [WBGene00011122] | -
RCC0123: Acyl-CoA:L-carnitine O-acyltransferase I (Fatty acyl [C9:iso] CoA) | L-Carnitine + Fatty acyl (C9:iso) coa => CoA + Fatty acyl (C9:iso) carnitine | cytosol | - | cpt-1 [WBGene00012907] or cpt-3 [WBGene00021703] or cpt-4 [WBGene00019644] or cpt-5 [WBGene00008629] or cpt-6 [WBGene00020911] | -
TCM5015: Carnitine-acylcarnitine translocase (translocating fa9p0isocrn) | Fatty acyl (C9:iso) carnitine [cytosol] => Fatty acyl (C9:iso) carnitine [mitochondrion] | several | - | dif-1 [WBGene00000996] or slc-25A29 [WBGene00008320] | -
RMC0123: Acyl-CoA:L-carnitine O-acyltransferase II (Fatty acyl [C9:iso] CoA) | CoA + Fatty acyl (C9:iso) carnitine => L-Carnitine + Fatty acyl (C9:iso) coa | mitochondrion | - | cpt-2 [WBGene00011122] | -
RC02396: Acetyl-CoA:carnitine O-acetyltransferase I | Acetyl-CoA + L-Carnitine => CoA + O-Acetylcarnitine | cytosol | - | B0395.3 [WBGene00007175] | -
RM02396: Acetyl-CoA:carnitine O-acetyltransferase II | CoA + O-Acetylcarnitine => Acetyl-CoA + L-Carnitine | mitochondrion | - | cpt-2 [WBGene00011122] | -
TCM5001: Carnitine-acylcarnitine translocase (translocating pmtcrn) | L-Palmitoylcarnitine [cytosol] => L-Palmitoylcarnitine [mitochondrion] | several | - | dif-1 [WBGene00000996] or slc-25A29 [WBGene00008320] | -
TCM5029: Carnitine-acylcarnitine translocase | Propionyl-carnitine [cytosol] => Propionyl-carnitine [mitochondrion] | several | - | dif-1 [WBGene00000996] or slc-25A29 [WBGene00008320] | -

Genes: cpt-1, cpt-3, cpt-4, cpt-5, cpt-6, cpt-2, F41E7.6, T20B3.1, B0395.3, dif-1, slc-25A29